Pyrimidine metabolism in Bacteroides salanitronis DSM 18170
Subsystem of EMBL GEMs Bacteroides salanitronis DSM 18170, a genome-scale metabolic model of Bacteroides salanitronis DSM 18170. It holds 4 reactions and 4 genes.
The model file names no subsystems; reactions are grouped by the subsystem or pathway that their identifiers have in BiGG, VMH, KEGG or MetaCyc, so a group may be only a fragment of its pathway.

1. DCMP deaminase, EC 3.5.4.12
   DCMP + H+ + H2O <-> DUMP + Ammonium  (cytosol)
   Genes: WP_013616170.1

2. ITP:cytidine 5'-phosphotransferase, EC 2.7.1.48
   Cytidine + ITP -> CMP + H+ + IDP  (cytosol)
   Genes: WP_013617380.1

3. Nucleoside-triphosphatase (UTP), EC 3.6.1.5
   H2O + UTP -> H+ + Phosphate + UDP  (cytosol)
   Genes: WP_013618262.1

4. Uridine kinase (ITP:Uridine), EC 2.7.1.48
   ITP + Uridine -> H+ + IDP + UMP  (cytosol)
   Genes: WP_013617380.1 or WP_013617863.1